Fatty acid biosynthesis in Methanospirillum hungatei JF-1 (strain ATCC 27890 / DSM 864 / NBRC 100397 / JF-1)
Subsystem of Path2Models BMID000000140674, a genome-scale metabolic model of Methanospirillum hungatei JF-1 (strain ATCC 27890 / DSM 864 / NBRC 100397 / JF-1). It holds 9 reactions and 2 genes.
The model assigns no subsystems; reactions are grouped by the KEGG pathway of their KEGG reaction, so a group may be only a fragment of its pathway. Arrows are two-way because the pipeline did not curate directions.

- H(+) + 3-Oxostearoyl-[acp] + NADPH <=> 3-Hydroxyoctadecanoyl-[acp] + NADP(+) in the intracellular. R07763 (EC 1.1.1.100), encoded by MHUN_RS16465. KEGG R07763.
- H(+) + 3-oxopalmitoyl-[acyl-carrier protein] + NADPH <=> (3R)-3-Hydroxypalmitoyl-[acyl-carrier protein] + NADP(+) in the intracellular. (3R)-3-Hydroxypalmitoyl-[acyl-carrier-protein]:NADP+ oxidoreductase (EC 1.1.1.100, 2.3.1.85, 2.3.1.86), encoded by MHUN_RS16465. KEGG R04543.
- H(+) + 3-Oxotetradecanoyl-[acp] + NADPH <=> (3R)-3-Hydroxytetradecanoyl-[acyl-carrier protein] + NADP(+) in the intracellular. (3R)-3-Hydroxytetradecanoyl-[acyl-carrier-protein]:NADP+ oxidoreductase (EC 1.1.1.100, 2.3.1.85, 2.3.1.86), encoded by MHUN_RS16465. KEGG R04566.
- H(+) + 3-Oxododecanoyl-[acp] + NADPH <=> (R)-3-Hydroxydodecanoyl-[acp] + NADP(+) in the intracellular. (3R)-3-Hydroxydodecanoyl-[acyl-carrier-protein]:NADP+ oxidoreductase (EC 1.1.1.100, 2.3.1.85, 2.3.1.86), encoded by MHUN_RS16465. KEGG R04964.
- H(+) + 3-Oxodecanoyl-[acp] + NADPH <=> (3R)-3-Hydroxydecanoyl-[acyl-carrier protein] + NADP(+) in the intracellular. (3R)-3-Hydroxydecanoyl-[acyl-carrier-protein]:NADP+ oxidoreductase (EC 1.1.1.100, 2.3.1.85, 2.3.1.86), encoded by MHUN_RS16465. KEGG R04534.
- H(+) + 3-Oxooctanoyl-[acp] + NADPH <=> (3R)-3-Hydroxyoctanoyl-[acyl-carrier protein] + NADP(+) in the intracellular. (3R)-3-Hydroxyoctanoyl-[acyl-carrier-protein]:NADP+ oxidoreductase (EC 1.1.1.100, 2.3.1.85, 2.3.1.86), encoded by MHUN_RS16465. KEGG R04536.
- H(+) + 3-Oxohexanoyl-[acp] + NADPH <=> (R)-3-Hydroxyhexanoyl-[acp] + NADP(+) in the intracellular. (3R)-3-Hydroxyhexanoyl-[acyl-carrier-protein]:NADP+ oxidoreductase (EC 1.1.1.100, 2.3.1.85, 2.3.1.86), encoded by MHUN_RS16465. KEGG R04953.
- H(+) + acetoacetyl-[acyl-carrier protein] + NADPH <=> NADP(+) + (3R)-3-Hydroxybutanoyl-[acyl-carrier protein] in the intracellular. (3R)-3-Hydroxybutanoyl-[acyl-carrier protein]:NADP+ oxidoreductase (EC 1.1.1.100, 2.3.1.85, 2.3.1.86), encoded by MHUN_RS16465. KEGG R04533.
- diphosphate(3-) + AMP + palmitoyl-CoA <=> palmitate + CoA + ATP in the intracellular. Palmitate:CoA ligase (AMP-forming) (EC 6.2.1.12, 6.2.1.3), encoded by MHUN_RS12765. KEGG R01280.

Genes: MHUN_RS16465, MHUN_RS12765